Cardiolipin Biosynthesis CL(12:0/18:0/i-18:0/i-22:0) (SMP0191197)

Organism: Homo sapiens
Category: Metabolite Pathway / Metabolic

Description:
Cardiolipin (CL) is an important component of the inner mitochondrial membrane where it constitutes about 20% of the total lipid composition. It is essential for the optimal function of numerous enzymes that are involved in mitochondrial energy metabolism (Wikipedia). Cardiolipin biosynthesis occurs mainly in the mitochondria, but there also exists an alternative synthesis route for CDP-diacylglycerol that takes place in the endoplasmic reticulum. This second route may supplement this pathway. All membrane-localized enzymes are coloured dark green in the image. First, dihydroxyacetone phosphate (or glycerone phosphate) from glycolysis is used by the cytosolic enzyme glycerol-3-phosphate dehydrogenase [NAD(+)] to synthesize sn-glycerol 3-phosphate. Second, the mitochondrial outer membrane enzyme glycerol-3-phosphate acyltransferase esterifies an acyl-group to the sn-1 position of sn-glycerol 3-phosphate to form 1-acyl-sn-glycerol 3-phosphate (lysophosphatidic acid or LPA). Third, the enzyme 1-acyl-sn-glycerol-3-phosphate acyltransferase converts LPA into phosphatidic acid (PA or 1,2-diacyl-sn-glycerol 3-phosphate) by esterifying an acyl-group to the sn-2 position of the glycerol backbone. PA is then transferred to the inner mitochondrial membrane to continue cardiolipin synthesis. Fourth, magnesium-dependent phosphatidate cytidylyltransferase catalyzes the conversion of PA into CDP-diacylglycerol. Fifth, CDP-diacylglycerol--glycerol-3-phosphate 3-phosphatidyltransferase synthesizes phosphatidylglycerophosphate (PGP). Sixth, phosphatidylglycerophosphatase and protein-tyrosine phosphatase dephosphorylates PGP to form phosphatidylglycerol (PG). Last, cardiolipin synthase catalyzes the synthesis of cardiolipin by transferring a phosphatidyl group from a second CDP-diacylglycerol to PG. It requires a divalent metal cation cofactor.

Proteins:
Glycerol-3-phosphate dehydrogenase [NAD(+)], cytoplasmic (GPD1, P21695); 1-Acyl-sn-glycerol-3-phosphate acyltransferase epsilon (AGPAT5, Q9NUQ2); Phosphatidate cytidylyltransferase 2 (CDS2, O95674); CDP-diacylglycerol--glycerol-3-phosphate 3-phosphatidyltransferase, mitochondrial (PGS1, Q32NB8); Phosphatidylglycerophosphatase and protein-tyrosine phosphatase 1 (PTPMT1, Q8WUK0); Cardiolipin synthase (CRLS1, Q9UJA2); Glycerol-3-phosphate acyltransferase

Genes in the diagram:
GPAM

Metabolites:
CDP-DG(12:0/18:0); CDP-DG(i-18:0/i-22:0); Coenzyme A; Cytidine monophosphate; Cytidine triphosphate; Dihydroxyacetone phosphate; Glycerol 3-phosphate; Hydrogen Ion; Lauroyl-CoA; LysoPA(12:0/0:0); NAD; NADH; PA(12:0/18:0); PG(16:0/16:0); PGP(12:0/18:0); Phosphate; Pyrophosphate; Stearoyl-CoA; Water

Reactions among these elements:
1. Dihydroxyacetone phosphate + NADH => Glycerol 3-phosphate + NAD; catalyst: Glycerol-3-phosphate dehydrogenase [NAD(+)], cytoplasmic (GPD1)
2. Lauroyl-CoA + Glycerol 3-phosphate => Coenzyme A + LysoPA(12:0/0:0); catalyst: Glycerol-3-phosphate acyltransferase (GPAM), glycerol-3-phosphate acyltransferase

References:
PMID 16678169, PMID 21173190, PMID 22409430, PMID 16460752, PMID 24549054, PMID 7772607, PMID 14702039, PMID 17974005